EMBL GEMs Leuconostoc mesenteroides subsp mesenteroides ATCC 8293: Glycine and Serine Metabolism
Organism: Leuconostoc mesenteroides subsp mesenteroides ATCC 8293
8 reactions and 11 genes.
The model file names no subsystems; reactions are grouped by the subsystem or pathway that their identifiers have in BiGG, VMH, KEGG or MetaCyc, so a group may be only a fragment of its pathway.

- NADP+ + D-Serine <=> 2-Aminomalonate semialdehyde + H+ + NADPH in the cytosol. D-serine dehydrogenase, encoded by WP_002815471.1 or WP_011679728.1.
- NADP+ + L-Serine <=> 2-Aminomalonate semialdehyde + H+ + NADPH in the cytosol. L-serine dehydrogenase (EC 1.1.1.276), encoded by WP_002815471.1 or WP_011679671.1 or WP_011679728.1.
- 3-Phospho-D-glycerate + NAD+ => 3-Phosphohydroxypyruvate + H+ + NADH in the cytosol. Phosphoglycerate dehydrogenase (EC 1.1.1.95), encoded by WP_011679292.1 or WP_011679339.1 or WP_011679955.1 or WP_011680145.1.
- 3-Phosphohydroxypyruvate + L-Glutamate => 2-Oxoglutarate + O-Phospho-L-serine in the cytosol. Phosphoserine transaminase (EC 2.6.1.52), encoded by WP_011680146.1.
- H2O + O-Phospho-L-serine => Phosphate + L-Serine in the cytosol. Phosphoserine phosphatase (L-serine) (EC 3.1.3.3), encoded by WP_031295551.1.
- L-Serine + 5,6,7,8-Tetrahydrofolate <=> Glycine + H2O + 5,10-Methylenetetrahydrofolate in the cytosol. Glycine hydroxymethyltransferase, reversible (EC 2.1.2.1), encoded by WP_011679566.1.
- Acetyl-CoA + Glycine <=> L-2-Amino-3-oxobutanoate + CoA in the cytosol. Glycine C-acetyltransferase (EC 2.3.1.37), no gene assigned.
- H2O + O2 + Sarcosine => Formaldehyde + Glycine + Hydrogen peroxide in the cytosol. Sarcosine oxidase (EC 1.5.3.1), encoded by WP_011679088.1.